One subsystem of AGORA2 Escherichia coli p0305293 12, a genome-scale metabolic model of Escherichia coli p0305293 12, version 2.01: 18 reactions and 16 genes.

1. L-aspartate oxidase, EC 1.4.3.16
   L-aspartate + H2O + O2 → Hydrogen peroxide + Ammonium + Oxaloacetate  (cytosol)
   Genes: ECP030529312_RS15825

2. L-aspartate oxidase, EC 1.4.3.16
   L-aspartate + Fumarate → H+ + Iminoaspartate + Succinate  (cytosol)

3. quinolinate synthase, EC 4.1.99.-
   Dihydroxyacetone phosphate + Iminoaspartate → 2 H2O + phosphate + quinolinate(2-)  (cytosol)
   Genes: 1116100.3.1064.peg

4. Nicotinate-Nucleotide Diphosphorylase (Carboxylating), EC 2.4.2.19
   2 H+ + 5-Phospho-alpha-D-ribose 1-diphosphate + quinolinate(2-) → CO2 + Nicotinate D-ribonucleotide + Diphosphate  (cytosol)
   Genes: 1116100.3.443.peg

5. Nicotinate-Nucleotide Adenylyltransferase, EC 2.7.7.1, 2.7.7.18
   ATP + H+ + Nicotinate D-ribonucleotide → Deamino-NAD+ + Diphosphate  (cytosol)
   Genes: 1116100.3.962_4.peg

6. NAD synthase (nh3), EC 6.3.1.5, 6.3.5.1
   ATP + Deamino-NAD+ + Ammonium → AMP + H+ + NAD+ + Diphosphate  (cytosol)
   Genes: 1116100.3.2295.peg

7. Nicotinate-nucleotide dimethylbenzimidazole phosphoribosyltransferase, EC 2.4.2.21
   5,6-Dimethylbenzimidazole + Nicotinate D-ribonucleotide → N1-(5-Phospho-alpha-D-ribosyl)-5,6-dimethylbenzimidazole + H+ + Nicotinate  (cytosol)
   Genes: ECP030529312_RS12940

8. NAPRTase, EC 2.4.2.11
   H+ + Nicotinate + 5-Phospho-alpha-D-ribose 1-diphosphate → Nicotinate D-ribonucleotide + Diphosphate  (cytosol)
   Genes: ECP030529312_RS06810

9. Nicotinate D-Ribonucleotide Phosphohydrolase, EC 3.1.3.-, 3.1.3.5
   H2O + Nicotinate D-ribonucleotide → Nicotinate D-ribonucleoside + phosphate  (cytosol)
   Genes: ECP030529312_RS04135

10. nucleotide phosphatase, EC 2.4.2.1
   H+ + Nicotinate + alpha-D-Ribose 1-phosphate ⇌ Nicotinate D-ribonucleoside + phosphate  (cytosol)
   Genes: ECP030529312_RS26145

11. L-aspartate oxidase, EC 1.4.3.16
   L-aspartate + O2 → Hydrogen peroxide + H+ + Iminoaspartate  (cytosol)
   Genes: 1116100.3.3140.peg

12. NAD Kinase, EC 2.7.1.23
   ATP + NAD+ → ADP + H+ + NADP+  (cytosol)
   Genes: ECP030529312_RS16030

13. NAD kinase (dTTP), EC 2.7.1.23
   dTTP + NAD+ → dTDP + H+ + NADP+  (cytosol)
   Genes: ECP030529312_RS16030

14. nicotinamide-nucleotide adenylyltransferase, EC 2.7.7.1, 2.7.7.18
   ATP + H+ + NMN → NAD+ + Diphosphate  (cytosol)
   Genes: ECP030529312_RS26175

15. NMN phosphatase, EC 3.1.3.2
   ADP + H+ + NMN → ATP + N-Ribosylnicotinamide  (cytosol)
   Genes: ECP030529312_RS26175

16. Purine-Nucleoside Phosphorylase, EC 2.4.2.-, 2.4.2.1
   phosphate + N-Ribosylnicotinamide ⇌ H+ + Nicotinamide + alpha-D-Ribose 1-phosphate  (cytosol)
   Genes: ECP030529312_RS26145

17. nicotinamidase, EC 3.5.1.19
   H2O + Nicotinamide → Nicotinate + Ammonium  (cytosol)
   Genes: ECP030529312_RS11725

18. NAD(P) transhydrogenase (B-specific), EC 1.6.1.1
   NAD+ + NADPH ⇌ NADH + NADP+  (cytosol)
   Genes: ECP030529312_RS23510 or ECP030529312_RS10850 or ECP030529312_RS10845

Genes: ECP030529312_RS15825, 1116100.3.3140.peg, ECP030529312_RS16030, 1116100.3.2295.peg, ECP030529312_RS06810, ECP030529312_RS26175, ECP030529312_RS11725, 1116100.3.962_4.peg, ECP030529312_RS12940, 1116100.3.443.peg, ECP030529312_RS26145, ECP030529312_RS04135, 1116100.3.1064.peg, ECP030529312_RS23510, ECP030529312_RS10850, ECP030529312_RS10845

Subsystem: NAD metabolism